Limosilactobacillus_mucosae_MAG_02__testmultiplegenomes.RAST.fbamodel (TheMEMOLab/SalmonMicrobialGenomeAtlas_SMGA), a genome-scale metabolic model of Limosilactobacillus mucosae: subsystems with one or two reactions
The model file names no subsystems; reactions are grouped by the subsystem or pathway that their identifiers have in BiGG, VMH, KEGG or MetaCyc, so a group may be only a fragment of its pathway.

Benzoate degradation
- NADPH + H+ + Acetoacetyl-CoA => NADP + (S)-3-Hydroxybutyryl-CoA in the cytosol_0. (S)-3-Hydroxybutanoyl-CoA:NADP+ oxidoreductase (EC 1.1.1.157), encoded by Limosilactobacillus_mucosae_MAG_02__testmultiplegenomes.RAST.CDS.141.
- H+ + 4-Carboxymuconolactone => CO2 + 3-oxoadipate-enol-lactone in the cytosol_0. 4-Carboxymuconolactone carboxy-lyase (EC 4.1.1.44), encoded by Limosilactobacillus_mucosae_MAG_02__testmultiplegenomes.RAST.CDS.247 or Limosilactobacillus_mucosae_MAG_02__testmultiplegenomes.RAST.CDS.1469.

(aminomethyl)phosphonate degradation
- H2O + PPi => 2 Phosphate + H+ in the cytosol_0. diphosphate phosphohydrolase (EC 3.6.1.1), encoded by Limosilactobacillus_mucosae_MAG_02__testmultiplegenomes.RAST.CDS.110 or Limosilactobacillus_mucosae_MAG_02__testmultiplegenomes.RAST.CDS.567.

Taurine and hypotaurine metabolism
- ATP + Acetate <=> ADP + Acetylphosphate in the cytosol_0. ATP:acetate phosphotransferase (EC 2.7.2.1, 2.7.2.15), encoded by Limosilactobacillus_mucosae_MAG_02__testmultiplegenomes.RAST.CDS.1670.
- Phosphate + Acetyl-CoA <=> CoA + Acetylphosphate in the cytosol_0. acetyl CoA phosphate acetyltransferase (EC 2.3.1.8), encoded by Limosilactobacillus_mucosae_MAG_02__testmultiplegenomes.RAST.CDS.1589.

Fatty Acid Degradation
- 2 Acetyl-CoA => CoA + Acetoacetyl-CoA in the cytosol_0. Acetyl-CoA:acetyl-CoA C-acetyltransferase (EC 2.3.1.9), encoded by Limosilactobacillus_mucosae_MAG_02__testmultiplegenomes.RAST.CDS.81 or Limosilactobacillus_mucosae_MAG_02__testmultiplegenomes.RAST.CDS.81 or Limosilactobacillus_mucosae_MAG_02__testmultiplegenomes.RAST.CDS.1604.
- NAD + (S)-3-Hydroxybutyryl-CoA <=> NADH + H+ + Acetoacetyl-CoA in the cytosol_0. (S)-3-Hydroxybutanoyl-CoA:NAD+ oxidoreductase (EC 1.1.1.211, 1.1.1.35), encoded by Limosilactobacillus_mucosae_MAG_02__testmultiplegenomes.RAST.CDS.141.

glycerol degradation I
- Glycerol [cytosol_0] <=> Glycerol [extracellular_0]. glycerol transport in/out via diffusion reversible, encoded by Limosilactobacillus_mucosae_MAG_02__testmultiplegenomes.RAST.CDS.1402.

1,3-propanediol biosynthesis (engineered)
- D-Glucose [extracellular_0] + H+ [extracellular_0] => D-Glucose [cytosol_0] + H+ [cytosol_0]. D-glucose transport in via proton symport, encoded by Limosilactobacillus_mucosae_MAG_02__testmultiplegenomes.RAST.CDS.626.

Propanoate metabolism
- Phosphate + Propionyl-CoA <=> CoA + Propionyl phosphate in the cytosol_0. propanoyl CoA phosphate propanoyltransferase (EC 2.3.1.-, 2.3.1.222, 2.3.1.8), encoded by Limosilactobacillus_mucosae_MAG_02__testmultiplegenomes.RAST.CDS.1589.
- NADH + H+ + Propanal <=> NAD + Optal in the cytosol_0. Propane-1,3-diol:NAD+ 1-oxidoreductase (EC 1.1.1.1, 1.1.1.202), encoded by Limosilactobacillus_mucosae_MAG_02__testmultiplegenomes.RAST.CDS.336 or Limosilactobacillus_mucosae_MAG_02__testmultiplegenomes.RAST.CDS.929 or Limosilactobacillus_mucosae_MAG_02__testmultiplegenomes.RAST.CDS.372 or Limosilactobacillus_mucosae_MAG_02__testmultiplegenomes.RAST.CDS.431 or Limosilactobacillus_mucosae_MAG_02__testmultiplegenomes.RAST.CDS.1052 or Limosilactobacillus_mucosae_MAG_02__testmultiplegenomes.RAST.CDS.413.

ATP biosynthesis
- ADP [cytosol_0] + Phosphate [cytosol_0] + 4 H+ [extracellular_0] <=> H2O [cytosol_0] + ATP [cytosol_0] + 3 H+ [cytosol_0]. F1 ATPase (EC 3.6.3.14, 7.1.2.2), encoded by (Limosilactobacillus_mucosae_MAG_02__testmultiplegenomes.RAST.CDS.181 or Limosilactobacillus_mucosae_MAG_02__testmultiplegenomes.RAST.CDS.800) or Limosilactobacillus_mucosae_MAG_02__testmultiplegenomes.RAST.CDS.801 or (Limosilactobacillus_mucosae_MAG_02__testmultiplegenomes.RAST.CDS.797 and Limosilactobacillus_mucosae_MAG_02__testmultiplegenomes.RAST.CDS.795 and (Limosilactobacillus_mucosae_MAG_02__testmultiplegenomes.RAST.CDS.179 or Limosilactobacillus_mucosae_MAG_02__testmultiplegenomes.RAST.CDS.798) and Limosilactobacillus_mucosae_MAG_02__testmultiplegenomes.RAST.CDS.796 and (Limosilactobacillus_mucosae_MAG_02__testmultiplegenomes.RAST.CDS.799 or Limosilactobacillus_mucosae_MAG_02__testmultiplegenomes.RAST.CDS.180)) or Limosilactobacillus_mucosae_MAG_02__testmultiplegenomes.RAST.CDS.802.

superpathway of methylglyoxal degradation
- D-Lactate + Ubiquinone-8 => Pyruvate + Ubiquinol-8 in the cytosol_0. D-lactate dehydrogenase (EC 1.1.-.-, 1.1.2.4, 1.1.5.-), encoded by Limosilactobacillus_mucosae_MAG_02__testmultiplegenomes.RAST.CDS.1072 or Limosilactobacillus_mucosae_MAG_02__testmultiplegenomes.RAST.CDS.1241 or Limosilactobacillus_mucosae_MAG_02__testmultiplegenomes.RAST.CDS.895 or Limosilactobacillus_mucosae_MAG_02__testmultiplegenomes.RAST.CDS.1071.

Carbon fixation in photosynthetic organisms
- D-fructose-6-phosphate + Glyceraldehyde3-phosphate <=> D-Xylulose5-phosphate + D-Erythrose4-phosphate in the cytosol_0. D Fructose 6 phosphate D glyceraldehyde 3 phosphate glycolaldehyde transferase (EC 2.2.1.1), encoded by Limosilactobacillus_mucosae_MAG_02__testmultiplegenomes.RAST.CDS.772.

Butanoate metabolism
- NAD + BDOH <=> NADH + H+ + (-)-acetoin in the cytosol_0. R Butane 2 3 diol NAD plus oxidoreductase (EC 1.1.1.4), encoded by Limosilactobacillus_mucosae_MAG_02__testmultiplegenomes.RAST.CDS.1111.

methanogenesis from H2 and CO2
- H2O + Formyl-methanofurans + 2 Oxidizedferredoxin <=> CO2 + H+ + Methanofurans + 2 Reducedferredoxin in the cytosol_0. rxn46184_c0 (EC 1.2.7.12), encoded by Limosilactobacillus_mucosae_MAG_02__testmultiplegenomes.RAST.CDS.62 or Limosilactobacillus_mucosae_MAG_02__testmultiplegenomes.RAST.CDS.61 or Limosilactobacillus_mucosae_MAG_02__testmultiplegenomes.RAST.CDS.994.

Glutathione metabolism
- ATP + L-Glutamate + L-Cysteine => ADP + Phosphate + H+ + gamma-Glutamylcysteine in the cytosol_0. L-Glutamate:L-cysteine gamma-ligase (ADP-forming) (EC 6.3.2.2), encoded by Limosilactobacillus_mucosae_MAG_02__testmultiplegenomes.RAST.CDS.158 or Limosilactobacillus_mucosae_MAG_02__testmultiplegenomes.RAST.CDS.893 or Limosilactobacillus_mucosae_MAG_02__testmultiplegenomes.RAST.CDS.856.
- Glycine + ATP + gamma-Glutamylcysteine => Phosphate + ADP + H+ + GSH in the cytosol_0. gamma-L-Glutamyl-L-cysteine:glycine ligase (ADP-forming) (EC 6.3.2.3), encoded by unknown gene.

S-adenosyl-L-methionine cycle I
- S-Ribosylhomocysteine => Homocysteine + 4-5-dihydroxy-2-3-pentanedione in the cytosol_0. S ribosylhomocysteine lyase (EC 4.4.1.21), encoded by Limosilactobacillus_mucosae_MAG_02__testmultiplegenomes.RAST.CDS.570.

Nitrogen metabolism
- 2 H+ + Carbamate => CO2 + NH3 in the cytosol_0. carbamate hydro-lyase (EC 3.5.1.110, 4.2.1.104), encoded by unknown gene.

2-deoxy-D-glucose 6-phosphate degradation
- NAD + 2-Deoxy-D-gluconate <=> NADH + H+ + 3-Dehydro-2-deoxy-D-gluconate in the cytosol_0. 2-deoxy-D-gluconate 3-dehydrogenase (EC 1.1.1.125), encoded by Limosilactobacillus_mucosae_MAG_02__testmultiplegenomes.RAST.CDS.274.

Inositol phosphate metabolism
- H2O + Inositol 1-phosphate => Phosphate + L-Inositol in the cytosol_0. 1D myo Inositol 1 phosphate phosphohydrolase (EC 3.1.3.25), encoded by Limosilactobacillus_mucosae_MAG_02__testmultiplegenomes.RAST.CDS.858.
- H2O + Inositol 4-phosphate => Phosphate + L-Inositol in the cytosol_0. 1D myo Inositol 4 phosphate phosphohydrolase (EC 3.1.3.25), encoded by Limosilactobacillus_mucosae_MAG_02__testmultiplegenomes.RAST.CDS.858.

Valine, leucine and isoleucine degradation
- NAD + 2-methyl-3-hydroxy-butyryl-CoA <=> NADH + H+ + 2-Methylacetoacetyl-CoA in the cytosol_0. (2S,3S)-3-hydroxy-2-methylbutanoyl-CoA:NAD+ oxidoreductase (EC 1.1.1.178, 1.1.1.35), encoded by Limosilactobacillus_mucosae_MAG_02__testmultiplegenomes.RAST.CDS.141.
- Acetyl-CoA + Propionyl-CoA <=> CoA + 2-Methylacetoacetyl-CoA in the cytosol_0. acetyl CoA propanoyl CoA 2 C acetyltransferase (EC 2.3.1.16, 2.3.1.9), encoded by Limosilactobacillus_mucosae_MAG_02__testmultiplegenomes.RAST.CDS.81.

L-lysine biosynthesis I
- Pyruvate + L-Aspartate4-semialdehyde => 2 H2O + H+ + Dihydrodipicolinate in the cytosol_0. L Aspartate 4 semialdehyde hydro lyase adding pyruvate and cyclizing (EC 4.2.1.52), encoded by Limosilactobacillus_mucosae_MAG_02__testmultiplegenomes.RAST.CDS.1684.

Aminobenzoate degradation
- H2O + Benzamide => NH3 + Benzoate in the cytosol_0. Acylamide aminohydrolase (EC 3.5.1.4), encoded by Limosilactobacillus_mucosae_MAG_02__testmultiplegenomes.RAST.CDS.1650.

Synthesis and degradation of ketone bodies
- H2O + Acetyl-CoA + Acetoacetyl-CoA => CoA + H+ + HMG-CoA in the cytosol_0. acetyl CoA acetoacetyl CoA C acetyltransferase thioester hydrolysing carboxymethyl forming (EC 2.3.3.10, 4.1.3.5), encoded by Limosilactobacillus_mucosae_MAG_02__testmultiplegenomes.RAST.CDS.961.

Lipoic acid metabolism
- ATP + Lipoate => PPi + Lipoyl-AMP in the cytosol_0. ATP:lipoate adenylyltransferase (EC 2.7.7.63), encoded by Limosilactobacillus_mucosae_MAG_02__testmultiplegenomes.RAST.CDS.79.
- ATP + (R)-Lipoic acid => PPi + Lipoyl-AMP in the cytosol_0. ATP:lipoate adenylyltransferase (EC 2.7.7.63), encoded by Limosilactobacillus_mucosae_MAG_02__testmultiplegenomes.RAST.CDS.79.

Biotin metabolism
- ATP + BIOT => PPi + Biotinyl-5-AMP in the cytosol_0. Biotin:CoA ligase (AMP-forming) (EC 6.2.1.11, 6.3.4.10, 6.3.4.11), encoded by Limosilactobacillus_mucosae_MAG_02__testmultiplegenomes.RAST.CDS.618.
- Biotinyl-5-AMP + Apo-[carboxylase] <=> AMP + H+ + Holo-[carboxylase] in the cytosol_0. Biotinyl-5'-AMP:apo-[carboxylase] ligase (AMP-forming) (EC 6.3.4.10, 6.3.4.11, 6.3.4.15), encoded by Limosilactobacillus_mucosae_MAG_02__testmultiplegenomes.RAST.CDS.618.

superpathway of chorismate metabolism
- H2O + GTP => Formate + H+ + 7,8-Dihydroneopterin 3'-triphosphate in the cytosol_0. GTP 7,8-8,9-dihydrolase (EC 3.5.4.16), encoded by Limosilactobacillus_mucosae_MAG_02__testmultiplegenomes.RAST.CDS.196 or Limosilactobacillus_mucosae_MAG_02__testmultiplegenomes.RAST.CDS.1477.
- Farnesylfarnesylgeraniol + 1-4-Dihydroxy-2-naphthoate => CO2 + 2-Demethylmenaquinol 8 + PPi in the cytosol_0. 1,4-dihydroxy-2-naphthoate octaprenyltransferase (EC 2.5.1.74), encoded by unknown gene.

Lysine degradation
- 2-Oxo-6-aminocaproate => H2O + H+ + delta1-Piperideine-2-carboxylate in the cytosol_0. 6-Amino-2-oxohexanoate cyclation, encoded by unknown gene.

rubber biosynthesis
- Isopentenyldiphosphate + Farnesyldiphosphate => PPi + H+ + trans,trans,cis-Geranylgeranyl diphosphate in the cytosol_0. Farnesyl diphosphate Isopentenyl diphosphate farnesyl cistransferase (EC 2.5.1.-), encoded by Limosilactobacillus_mucosae_MAG_02__testmultiplegenomes.RAST.CDS.1066 or Limosilactobacillus_mucosae_MAG_02__testmultiplegenomes.RAST.CDS.239.

glycerol degradation V
- Phosphoenolpyruvate + Glycerone <=> Pyruvate + Glycerone-phosphate in the cytosol_0. Phosphoenolpyruvate:glycerone phosphotransferase (EC 2.7.1.121), encoded by Limosilactobacillus_mucosae_MAG_02__testmultiplegenomes.RAST.CDS.968.

D-Alanine metabolism
- L-Alanine <=> D-Alanine in the cytosol_0. alanine racemase (EC 5.1.1.1), encoded by Limosilactobacillus_mucosae_MAG_02__testmultiplegenomes.RAST.CDS.1184 or Limosilactobacillus_mucosae_MAG_02__testmultiplegenomes.RAST.CDS.379.
- ATP + 2 D-Alanine => ADP + Phosphate + H+ + Ala-Ala in the cytosol_0. D-AlanineD-Alanine ligase (ADP-forming) (EC 6.3.2.4), encoded by Limosilactobacillus_mucosae_MAG_02__testmultiplegenomes.RAST.CDS.783.

Fructose and mannose metabolism
- NAD + Sorbitol <=> NADH + H+ + D-Fructose in the cytosol_0. D-Glucitol:NAD+ 2-oxidoreductase (EC 1.1.1.124, 1.1.1.138, 1.1.1.14), encoded by Limosilactobacillus_mucosae_MAG_02__testmultiplegenomes.RAST.CDS.216.

Tyrosine metabolism
- 2,4-Dihydroxyhept-2-enedioate => H2O + 2-Oxohept-3-enedioate in the cytosol_0. rxn02883 (EC 4.2.1.-), encoded by Limosilactobacillus_mucosae_MAG_02__testmultiplegenomes.RAST.CDS.1357.

Valine, leucine and isoleucine biosynthesis
- H+ + 2-isopropyl-3-oxosuccinate => CO2 + 4MOP in the cytosol_0. 2-Oxo-4-methyl-3-carboxypentanoate decarboxylation, encoded by unknown gene.

Tryptophan metabolism
- 2-Amino-3-carboxymuconate semialdehyde => H2O + Quinolinate in the cytosol_0. rxn02989, encoded by unknown gene.
- H2O + Indole-3-acetamide => NH3 + Indoleacetate in the cytosol_0. Indole-3-acetamide amidohydrolase (EC 3.5.1.4), encoded by Limosilactobacillus_mucosae_MAG_02__testmultiplegenomes.RAST.CDS.1650.

Sulfur metabolism
- 3-phosphoadenylylsulfate + trdrd => Adenosine 3-5-bisphosphate + H+ + Sulfite + trdox in the cytosol_0. adenosine 3 5 bisphosphate sulfite oxidized thioredoxin oxidoreductase 3 phosphoadenosine 5 phosphosulfate forming (EC 1.8.4.8), encoded by Limosilactobacillus_mucosae_MAG_02__testmultiplegenomes.RAST.CDS.314 or Limosilactobacillus_mucosae_MAG_02__testmultiplegenomes.RAST.CDS.499.

phenylmercury acetate degradation
- NADP + Hg <=> NADPH + H+ + Hg2+ in the cytosol_0. Hg:NADP+ oxidoreductase (EC 1.16.1.1), encoded by Limosilactobacillus_mucosae_MAG_02__testmultiplegenomes.RAST.CDS.1325 or Limosilactobacillus_mucosae_MAG_02__testmultiplegenomes.RAST.CDS.1326 or Limosilactobacillus_mucosae_MAG_02__testmultiplegenomes.RAST.CDS.485.

L-methionine salvage from L-homocysteine
- Homocysteine + S-Methyl-L-methionine <=> 2 L-Methionine + H+ in the cytosol_0. S methylmethionine homocysteine transmethylase (EC 2.1.1.10), encoded by Limosilactobacillus_mucosae_MAG_02__testmultiplegenomes.RAST.CDS.1251.

Styrene degradation
- H2O + Acrylamide => NH3 + Acrylate in the cytosol_0. AMID5 (EC 3.5.1.4), encoded by Limosilactobacillus_mucosae_MAG_02__testmultiplegenomes.RAST.CDS.1650.

9-decynoate biosynthesis
- ATP + Decanoate + ACP => PPi + AMP + H+ + Decanoyl-ACP in the cytosol_0. acyl-[acyl-carrier-protein] synthetase  (n-C10:0) (EC 6.2.1.20), encoded by Limosilactobacillus_mucosae_MAG_02__testmultiplegenomes.RAST.CDS.1269 or Limosilactobacillus_mucosae_MAG_02__testmultiplegenomes.RAST.CDS.1174.

thiamine diphosphate biosynthesis I (E. coli)
- 2 H+ + 4-Amino-2-methyl-5-diphosphomethylpyrimidine + (2R,5Z)-4-methyl-5-[2-(phosphonatooxy)ethylidene]-2,5-dihydro-1,3-thiazole-2-carboxylate => CO2 + PPi + Thiamine phosphate in the cytosol_0. thiamin phosphate synthase (EC 2.5.1.3), encoded by Limosilactobacillus_mucosae_MAG_02__testmultiplegenomes.RAST.CDS.235.

L-lysine degradation VII
- H2O2 + 2-Oxo-6-aminocaproate => H2O + CO2 + 5-Aminopentanoate in the cytosol_0. RXN-8243, encoded by unknown gene.

pyruvate fermentation to acetate and lactate I
- NAD + CoA + Pyruvate => NADH + CO2 + Acetyl-CoA in the cytosol_0. pyruvate:NAD+ 2-oxidoreductase (CoA-acetylating) (EC 1.2.1.-, 1.2.1.M10, 1.2.4.1), encoded by (Limosilactobacillus_mucosae_MAG_02__testmultiplegenomes.RAST.CDS.750 or Limosilactobacillus_mucosae_MAG_02__testmultiplegenomes.RAST.CDS.1263) or Limosilactobacillus_mucosae_MAG_02__testmultiplegenomes.RAST.CDS.1262 or Limosilactobacillus_mucosae_MAG_02__testmultiplegenomes.RAST.CDS.80 or Limosilactobacillus_mucosae_MAG_02__testmultiplegenomes.RAST.CDS.1261.

iron reduction and absorption
- NAD + 2 Fe2+ + H+ <=> 2 fe3 + NADH in the cytosol_0. Fe2 plus NAD plus oxidoreductase (EC 1.16.1.7), encoded by unknown gene.

Lipid A-core biosynthesis (E. coli K-12)
- ADP-L-glycero-D-manno-heptose + 3 H+ + kdo2-lipid a => heptosyl-kdo2-lipidA + ADP in the cytosol_0. heptosyltransferase I (LPS core synthesis) (EC 2.4.-.-), encoded by unknown gene.
- heptosyl-kdo2-lipidA + ADP-L-glycero-D-manno-heptose => heptosyl-heptosyl-kdo2-lipidA + ADP in the cytosol_0. heptosyltransferase II (LPS core synthesis) (EC 2.-.-.-), encoded by unknown gene.